# Cardiolipin Biosynthesis CL(14:0/16:1(9Z)/22:5(7Z,10Z,13Z,16Z,19Z)/14:0) (SMP0200275)

Organism: Homo sapiens
Category: Metabolite Pathway / Metabolic

## Description
Cardiolipin (CL) is an important component of the inner mitochondrial membrane where it constitutes about 20% of the total lipid composition. It is essential for the optimal function of numerous enzymes that are involved in mitochondrial energy metabolism (Wikipedia). Cardiolipin biosynthesis occurs mainly in the mitochondria, but there also exists an alternative synthesis route for CDP-diacylglycerol that takes place in the endoplasmic reticulum. This second route may supplement this pathway. All membrane-localized enzymes are coloured dark green in the image. First, dihydroxyacetone phosphate (or glycerone phosphate) from glycolysis is used by the cytosolic enzyme glycerol-3-phosphate dehydrogenase [NAD(+)] to synthesize sn-glycerol 3-phosphate. Second, the mitochondrial outer membrane enzyme glycerol-3-phosphate acyltransferase esterifies an acyl-group to the sn-1 position of sn-glycerol 3-phosphate to form 1-acyl-sn-glycerol 3-phosphate (lysophosphatidic acid or LPA). Third, the enzyme 1-acyl-sn-glycerol-3-phosphate acyltransferase converts LPA into phosphatidic acid (PA or 1,2-diacyl-sn-glycerol 3-phosphate) by esterifying an acyl-group to the sn-2 position of the glycerol backbone. PA is then transferred to the inner mitochondrial membrane to continue cardiolipin synthesis. Fourth, magnesium-dependent phosphatidate cytidylyltransferase catalyzes the conversion of PA into CDP-diacylglycerol. Fifth, CDP-diacylglycerol--glycerol-3-phosphate 3-phosphatidyltransferase synthesizes phosphatidylglycerophosphate (PGP). Sixth, phosphatidylglycerophosphatase and protein-tyrosine phosphatase dephosphorylates PGP to form phosphatidylglycerol (PG). Last, cardiolipin synthase catalyzes the synthesis of cardiolipin by transferring a phosphatidyl group from a second CDP-diacylglycerol to PG. It requires a divalent metal cation cofactor.

## Reactions among these elements
1. Dihydroxyacetone phosphate + NADH => Glycerol 3-phosphate + NAD; catalysed by Glycerol-3-phosphate dehydrogenase [NAD(+)], cytoplasmic (GPD1)
2. CDP-DG(14:0/16:1(9Z)) + Glycerol 3-phosphate => PGP(14:0/16:1(9Z)) + Cytidine monophosphate; catalysed by CDP-diacylglycerol--glycerol-3-phosphate 3-phosphatidyltransferase, mitochondrial
3. Tetradecanoyl-CoA  + Glycerol 3-phosphate => Coenzyme A + LysoPA(14:0/0:0); catalysed by Glycerol-3-phosphate acyltransferase (GPAM), glycerol-3-phosphate acyltransferase
4. LysoPA(14:0/0:0) + Palmitoleyl-CoA => Coenzyme A + PA(14:0/16:1(9Z)); catalysed by 1-Acyl-sn-glycerol-3-phosphate acyltransferase epsilon

## Proteins
Glycerol-3-phosphate dehydrogenase [NAD(+)], cytoplasmic (GPD1, P21695); 1-Acyl-sn-glycerol-3-phosphate acyltransferase epsilon (AGPAT5, Q9NUQ2); Phosphatidate cytidylyltransferase 2 (CDS2, O95674); CDP-diacylglycerol--glycerol-3-phosphate 3-phosphatidyltransferase, mitochondrial (PGS1, Q32NB8); Phosphatidylglycerophosphatase and protein-tyrosine phosphatase 1 (PTPMT1, Q8WUK0); Cardiolipin synthase (CRLS1, Q9UJA2)

## Metabolites
CDP-DG(14:0/16:1(9Z)); Cytidine monophosphate; Cytidine triphosphate; Dihydroxyacetone phosphate; Glycerol 3-phosphate; LysoPA(14:0/0:0); NAD; NADH; PA(14:0/16:1(9Z)); Palmitoleyl-CoA; PG(16:0/16:0); PGP(14:0/16:1(9Z)); Tetradecanoyl-CoA 

## References
PMID 16678169, PMID 21173190, PMID 22409430, PMID 16460752, PMID 24549054, PMID 7772607, PMID 14702039, PMID 17974005